One subsystem of 1238993.3 (emmamglass/PATHGENN), a genome-scale metabolic model of Mycoplasmoides pneumoniae M129-B7: 5 reactions and 3 genes.
The model file names no subsystems; reactions are grouped by the subsystem or pathway that their identifiers have in BiGG, VMH, KEGG or MetaCyc, so a group may be only a fragment of its pathway.
Identifiers like mpm:MPNA0500 are KEGG genes, often of other species, which seem to stand in for this genome's matching genes.

reaction | equation | compartment | EC | gene rule | PMID
ATP:glycerol 3-phosphotransferase | Glycerol + ATP ⇌ ADP + H+ + Glycerol-3-phosphate | cytosol | 2.7.1.30 | mpm:MPNA0500 | -
Diacylglycerol Acylhydrolase | 1,2-Diacyl-sn-glycerol + H2O ⇌ Glyceride + Carboxylic acid + H+ | cytosol | 3.1.1.3, 3.1.1.79 | uue:UUR10_0021 | -
Triacylglycerol acylhydrolase | Triglyceride + H2O ⇌ 1,2-Diacyl-sn-glycerol + Fatty acid + H+ | cytosol | 3.1.1.3 | uue:UUR10_0021 | -
UDPglucose:1,2-diacylglycerol 3-D-glucosyltransferase | UDP-glucose + 1,2-Diacyl-sn-glycerol ⇌ Glcbeta1->3acyl2Gro + UDP | cytosol | 2.4.1.157, 2.4.1.336 | mpn:MPN483 | -
Diglucosyl diacylglycerol synthase | Glcbeta1->3acyl2Gro + UDP-glucose ⇌ Diglucosyl-diacylglycerol + UDP | cytosol | 2.4.1.-, 2.4.1.315 | mpn:MPN483 | -

Subsystem: Glycerolipid metabolism